EMBL GEMs Actinomyces meyeri W712: Transport, extracellular
Organism: Actinomyces meyeri W712
37 reactions and 15 genes.
The model file names no subsystems; reactions are grouped by the subsystem or pathway that their identifiers have in BiGG, VMH, KEGG or MetaCyc, so a group may be only a fragment of its pathway.

1. 4 aminobutyrate reversible transport in via proton symport
   4-Aminobutanoate [extracellular space] + H+ [extracellular space] <-> 4-Aminobutanoate [cytosol] + H+ [cytosol]
   Genes: WP_082175919.1

2. Acetaldehyde reversible transport
   Acetaldehyde [extracellular space] <-> Acetaldehyde [cytosol]
   Genes: none (spontaneous)

3. L alanine reversible transport via proton symport
   L-Alanine [extracellular space] + H+ [extracellular space] <-> L-Alanine [cytosol] + H+ [cytosol]
   Genes: WP_050695195.1 or WP_050695560.1

4. ARGtiDF
   L-Arginine [extracellular space] <-> L-Arginine [cytosol]
   Genes: WP_050694654.1

5. Choline transport via proton symport
   Choline [extracellular space] + H+ [extracellular space] <-> Choline [cytosol] + H+ [cytosol]

6. CO2 transporter via diffusion
   CO2 [extracellular space] <-> CO2 [cytosol]
   Genes: none (spontaneous)

7. Deoxyadenosine transport in via proton symport
   Deoxyadenosine [extracellular space] + H+ [extracellular space] -> Deoxyadenosine [cytosol] + H+ [cytosol]
   Genes: WP_082175993.1

8. D lactate transport via proton symport
   H+ [extracellular space] + D-Lactate [extracellular space] <-> H+ [cytosol] + D-Lactate [cytosol]
   Genes: WP_050695022.1

9. Deoxyribose transport via ABC system
   ATP [cytosol] + H2O [cytosol] + Deoxyribose [extracellular space] -> ADP [cytosol] + H+ [cytosol] + Phosphate [cytosol] + Deoxyribose [cytosol]

10. Ethanolamine transport via diffusion  extracellular
   Ethanolamine [extracellular space] <-> Ethanolamine [cytosol]

11. Ethanol reversible transport
   Ethanol [extracellular space] <-> Ethanol [cytosol]

12. L-fucose transport via proton symport
   L-Fucose [extracellular space] + H+ [extracellular space] <-> L-Fucose [cytosol] + H+ [cytosol]

13. Glyceraldehyde facilitated diffusion
   D-Glyceraldehyde [extracellular space] <-> D-Glyceraldehyde [cytosol]
   Genes: WP_050694261.1

14. Glycolate transport via proton symport, reversible
   Glycolate [extracellular space] + H+ [extracellular space] <-> Glycolate [cytosol] + H+ [cytosol]
   Genes: WP_050695022.1

15. Glycerol transport via channel
   Glycerol [cytosol] <-> Glycerol [extracellular space]
   Genes: WP_050694261.1

16. Glycine reversible transport via proton symport
   Glycine [extracellular space] + H+ [extracellular space] <-> Glycine [cytosol] + H+ [cytosol]
   Genes: WP_050695560.1

17. Guanosine transport in via proton symport
   Guanosine [extracellular space] + H+ [extracellular space] -> Guanosine [cytosol] + H+ [cytosol]
   Genes: WP_082175993.1

18. Guanine reversible transport via proton symport
   Guanine [extracellular space] + H+ [extracellular space] -> Guanine [cytosol] + H+ [cytosol]
   Genes: WP_050694268.1

19. H2O transport via diffusion
   H2O [extracellular space] <-> H2O [cytosol]
   Genes: none (spontaneous)

20. H2St
   Hydrogen sulfide [extracellular space] <-> Hydrogen sulfide [cytosol]
   Genes: none (spontaneous)

21. Hypoxanthine reversible transport via proton symport
   H+ [extracellular space] + Hypoxanthine [extracellular space] -> H+ [cytosol] + Hypoxanthine [cytosol]
   Genes: WP_050694268.1

22. Potassium reversible transport  via proton symport
   H+ [extracellular space] + Potassium [extracellular space] -> H+ [cytosol] + Potassium [cytosol]
   Genes: WP_050695270.1 or (WP_050695269.1 and WP_050695270.1)

23. Lactose transport via proton symport
   H+ [extracellular space] + Lactose [extracellular space] <-> H+ [cytosol] + Lactose [cytosol]

24. L lactate reversible transport via proton symport
   H+ [extracellular space] + L-Lactate [extracellular space] <-> H+ [cytosol] + L-Lactate [cytosol]
   Genes: WP_050695022.1

25. L lysine reversible transport via proton symport
   H+ [extracellular space] + L-Lysine [extracellular space] -> H+ [cytosol] + L-Lysine [cytosol]
   Genes: WP_050694513.1

26. LYStiDF
   L-Lysine [extracellular space] <-> L-Lysine [cytosol]
   Genes: WP_050694654.1

27. Sodium proton antiporter  HNA is 11
   Sodium [cytosol] + H+ [extracellular space] -> H+ [cytosol] + Sodium [extracellular space]
   Genes: WP_050695539.1

28. Sodium proton antiporter (H:NA is 1.5)
   2 Sodium [cytosol] + 3 H+ [extracellular space] -> 3 H+ [cytosol] + 2 Sodium [extracellular space]
   Genes: WP_050694954.1

29. Ammonia reversible transport
   Ammonium [extracellular space] <-> Ammonium [cytosol]
   Genes: none (spontaneous)

30. O2 transport  diffusion
   O2 [extracellular space] <-> O2 [cytosol]
   Genes: none (spontaneous)

31. Ornithine transport via diffusion
   Ornithine [extracellular space] <-> Ornithine [cytosol]
   Genes: WP_050694654.1

32. Phosphate reversible transport via symport
   H+ [extracellular space] + Phosphate [extracellular space] <-> H+ [cytosol] + Phosphate [cytosol]
   Genes: WP_050695662.1 or WP_050695859.1

33. SO4t4 2
   2 Sodium [extracellular space] + Sulfate [extracellular space] -> 2 Sodium [cytosol] + Sulfate [cytosol]

34. Thiamine transport in via proton symport
   H+ [extracellular space] + Thiamin [extracellular space] -> H+ [cytosol] + Thiamin [cytosol]

35. Urea transport via facilitate diffusion
   Urea [extracellular space] <-> Urea [cytosol]
   Genes: WP_050694261.1

36. Xanthine reversible transport
   Xanthine [extracellular space] <-> Xanthine [cytosol]

37. Xanthosine transport in via proton symport
   H+ [extracellular space] + Xanthosine [extracellular space] <-> H+ [cytosol] + Xanthosine [cytosol]
   Genes: WP_082175993.1

Genes: WP_082175919.1, WP_050695195.1, WP_050695560.1, WP_050694654.1, WP_082175993.1, WP_050695022.1, WP_050694261.1, WP_050694268.1, WP_050695270.1, WP_050695269.1, WP_050694513.1, WP_050695539.1, WP_050694954.1, WP_050695662.1, WP_050695859.1